Vitamin B6 metabolism in Uncultured methanogenic archaeon RC-I
Subsystem of Path2Models BMID000000140706, a genome-scale metabolic model of Uncultured methanogenic archaeon RC-I. It holds 4 reactions and 4 genes.
The model assigns no subsystems; reactions are grouped by the KEGG pathway of their KEGG reaction, so a group may be only a fragment of its pathway. Arrows are two-way because the pipeline did not curate directions.

reaction | equation | compartment | EC | gene rule | PMID
MNXR239_i: O-Phospho-4-hydroxy-L-threonine phospho-lyase (adding water) | H2O + 4-(phosphonooxy)-L-threonine ⇌ 4-hydroxy-L-threonine + phosphate | intracellular | 4.2.3.1 | thrC or thrC | -
MNXR4138_i: Pyridoxine 5-phosphate:oxygen oxidoreductase | dioxygen + pyridoxine 5'-phosphate(2-) ⇌ pyridoxal 5'-phosphate + hydrogen peroxide | intracellular | 1.4.3.5 | MetaCyc_GH5P_41_MONOMER | -
MNXR60414_i: Pyridoxal 5-phosphate synthase | H(+) + pyridoxal 5'-phosphate + 3 H2O + L-glutamate + phosphate ⇌ D-ribulose 5-phosphate(2-) + L-glutamine zwitterion + D-glyceraldehyde 3-phosphate | intracellular | 4.3.3.6 | pdxT or pdxS | -
MNXR4532_i: Pyridoxamine-5'-phosphate:oxygen oxidoreductase (deaminating) | H2O + pyridoxamine 5'-phosphate(1-) + dioxygen ⇌ NH4(+) + pyridoxal 5'-phosphate + hydrogen peroxide | intracellular | 1.4.3.5 | MetaCyc_GH5P_41_MONOMER | -